One subsystem of Model Exported from COBRA Toolbox (hongzhonglu/yeast_GEM_multi_omics_analysis), a genome-scale metabolic model of Saccharomyces cerevisiae S288C: 22 reactions and 19 genes.

reaction | equation | compartment | EC | gene rule | PMID
aspartate kinase | ATP + L-aspartate -> 4-phospho-L-aspartate + ADP | cytoplasm | - | HOM3 | -
aspartate-semialdehyde dehydrogenase | 4-phospho-L-aspartate + H+ + NADPH -> L-aspartate 4-semialdehyde + NADP(+) + phosphate | cytoplasm | - | HOM2 | -
homoserine dehydrogenase (NADH) | H+ + L-aspartate 4-semialdehyde + NADH -> L-homoserine + NAD | cytoplasm | - | HOM6 | -
homoserine kinase | ATP + L-homoserine -> ADP + H+ + O-phospho-L-homoserine | cytoplasm | - | THR1 | -
threonine synthase | H2O + O-phospho-L-homoserine -> L-threonine + phosphate | cytoplasm | - | THR4 | -
threonine aldolase | L-threonine -> acetaldehyde + L-glycine | cytoplasm | - | GLY1 | -
glycine hydroxymethyltransferase | L-serine + THF <-> 5,10-methylenetetrahydrofolate + H2O + L-glycine | cytoplasm | - | SHM2 | -
homoserine dehydrogenase (NADP) | H+ + L-aspartate 4-semialdehyde + NADPH -> L-homoserine + NADP(+) | cytoplasm | - | HOM6 | -
glycine C-acetyltransferase | CoA + L-2-amino-3-oxobutanoate -> acetyl-CoA + L-glycine | cytoplasm | - | - | -
glycine hydroxymethyltransferase | L-serine + THF <-> 5,10-methylenetetrahydrofolate + H2O + L-glycine | cytoplasm | - | SHM1 | -
glycine cleavage system | L-glycine + NAD + THF -> 5,10-methylenetetrahydrofolate + ammonium + CO2 + NADH | cytoplasm | - | GCV3 and GCV1 and LPD1 and GCV2 | -
glycine-cleavage complex (lipoamide) | dihydrolipoamide + NAD -> H+ + lipoamide + NADH | cytoplasm | - | (GCV3 and GCV1 and LPD1 and GCV2) or (KGD2 and LPD1 and KGD1) | -
L-allo-threonine aldolase | L-allothreonine -> acetaldehyde + L-glycine | cytoplasm | - | GLY1 | -
L-threonine deaminase | L-threonine -> 2-oxobutanoate + ammonium | cytoplasm | - | ILV1 | -
phosphoglycerate dehydrogenase | 3-phosphonato-D-glycerate(3-) + NAD -> 3-phospho-hydroxypyruvate + H+ + NADH | cytoplasm | - | SER3 or SER33 | -
phosphoserine transaminase | 3-phospho-hydroxypyruvate + L-glutamate -> 2-oxoglutarate + 3-phospho-serine | cytoplasm | - | SER1 | -
phosphoglycerate dehydrogenase | NAD + 2-hydroxyglutarate <-> 2-oxoglutarate + H+ + NADH | cytoplasm | - | SER33 or SER3 | -
phosphoserine phosphatase (L-serine) | 3-phospho-serine + H2O -> L-serine + phosphate | cytoplasm | - | SER2 | -
L-2-amino-3-oxobutanoate decarboxylation (spontaneous) | H+ + L-2-amino-3-oxobutanoate -> aminoacetone + CO2 | cytoplasm | - | - | -
Aminoacetone:oxygen oxidoreductase(deaminating)(flavin-containing) | aminoacetone + H2O + oxygen -> ammonium + hydrogen peroxide + methylglyoxal | cytoplasm | - | - | -
acid phosphatase / phosphotransferase | H2O + O-phospho-L-threonine -> L-threonine + phosphate | cytoplasm | - | - | -
D-O-Phosphoserine phosphohydrolase | H2O + O-phosphonatooxy-D-serine(2-) <-> phosphate + D-Serine | cytoplasm | - | - | -

Genes: HOM3, HOM2, GCV3, GCV1, LPD1, GCV2, SHM2, SHM1, KGD2, KGD1, HOM6, THR1, GLY1, ILV1, SER3, SER33, SER2, SER1, THR4

Subsystem: Glycine, serine and threonine metabolism